AGORA 1.03 Plesiomonas shigelloides 302-73: Alanine and aspartate metabolism
Organism: Plesiomonas shigelloides 302-73
12 reactions and 17 genes.

1. Alanine glyoxylate aminotransferase (irreversible) (AGTi), EC 2.6.1.44
   L-alanine + glyoxylate => Glycine + pyruvate  (cytosol)
   Genes: (g.31988.CDS.1050 or g.31988.CDS.1677) and (g.31988.CDS.1677 or g.31988.CDS.1050)

2. Alanine dehydrogenase (EC 1.4.1.1) (ALAD_R)
   L-alanine + H2O + NAD+ <=> H+ + NADH + Ammonium + pyruvate  (cytosol)
   Genes: g.31988.CDS.868

3. Alanine Racemase (ALAR), EC 5.1.1.1
   L-alanine <=> D-alanine  (cytosol)
   Genes: 1315976.3.peg.3024

4. D-alanine--D-alanine ligase (EC 6.3.2.4) (ALAALA)
   2 D-alanine + ATP => ADP + D-Alanyl-D-alanine + H+ + phosphate  (cytosol)
   Genes: unknown gene

5. N-Acetyl-L-Aspartate Amidohydrolase (NACASPAH), EC 3.5.1.14, 3.5.1.15
   N-acetyl-L-aspartate(2-) + H2O => acetate + L-aspartate(1-)  (cytosol)
   Genes: g.31988.CDS.1759

6. argininosuccinate synthase, reversible (ARGSSr)
   L-aspartate(1-) + ATP + L-citrulline <=> AMP + N(omega)-(L-Arginino)succinate + H+ + Diphosphate  (cytosol)
   Genes: 1315976.3.peg.3119

7. Argininosuccinate Lyase (ARGSL), EC 4.3.2.1
   N(omega)-(L-Arginino)succinate <=> L-argininium(1+) + Fumarate  (cytosol)
   Genes: 1315976.3.peg.3118

8. Asparagine Synthase (Glutamine-Hydrolysing) (ASNS1), EC 6.3.5.4
   L-aspartate(1-) + ATP + L-glutamine + H2O => AMP + L-asparagine + L-glutamate(1-) + H+ + Diphosphate  (cytosol)
   Genes: 1315976.3.peg.2520

9. L-Asparagine Amidohydrolase / Cyanoamino Acid Metabolism / Nitrogen Metabolism Ec:3.5.1.1 Ec:3.5.1.38 (r0127)
   L-asparagine + H2O => L-aspartate(1-) + Ammonium  (cytosol)
   Genes: 1315976.3.peg.2317 or 1315976.3.peg.2410

10. asparagine synthetase (ASNS2), EC 6.3.1.1, 6.3.5.4
   L-aspartate(1-) + ATP + Ammonium => AMP + L-asparagine + H+ + Diphosphate  (cytosol)
   Genes: 1315976.3.peg.1226

11. L-aspartase (ASPT), EC 4.3.1.1
   L-aspartate(1-) => Fumarate + Ammonium  (cytosol)
   Genes: 1315976.3.peg.1426 or 1315976.3.peg.2929 or 1315976.3.peg.3126 or 1315976.3.peg.3127

12. Aspartate Transaminase (ASPTA), EC 2.6.1.1
   2-Oxoglutarate + L-aspartate(1-) <=> L-glutamate(1-) + Oxaloacetate  (cytosol)
   Genes: 1315976.3.peg.154 or 1315976.3.peg.2314

Genes: g.31988.CDS.1050, g.31988.CDS.1677, g.31988.CDS.868, 1315976.3.peg.3024, 1315976.3.peg.3118, 1315976.3.peg.3119, 1315976.3.peg.2520, 1315976.3.peg.1226, 1315976.3.peg.1426, 1315976.3.peg.2929, 1315976.3.peg.3126, 1315976.3.peg.3127, 1315976.3.peg.154, 1315976.3.peg.2314, g.31988.CDS.1759, 1315976.3.peg.2317, 1315976.3.peg.2410